One subsystem of Gut microbiome atlas model msp_0391, a genome-scale metabolic model of Oscillibacter sp. CAG:155 (metagenomic species pangenome msp_0391): 14 reactions.
The model file names no subsystems; reactions are grouped by the subsystem or pathway that their identifiers have in BiGG, VMH, KEGG or MetaCyc, so a group may be only a fragment of its pathway.

reaction | equation | compartment | EC | gene rule | PMID
L-2-Aminoadipate:2-oxoglutarate aminotransferase | 2-Oxoglutarate + L-2-Aminoadipate ⇌ L-Glutamate + 2-Oxoadipate | cytosol | 2.6.1.39 | - | -
Acetyl-L,L-diaminopimelate aminotransferase | 2-Oxoglutarate + N-acetyl-LL-2,6-diaminopimelate ⇌ L-Glutamate + L-2-Acetamido-6-oxopimelate | cytosol | 2.6.1.- | - | -
N-Succinyl-L-2,6-diaminoheptanedioate:2-ocoglytarate | 2-Oxoglutarate + N-Succinyl-L-2,6-diaminopimelate ⇌ L-Glutamate + N-Succinyl-L-2-amino-6-oxopimelate | cytosol | 2.6.1.17 | - | -
Succinyl-CoA:2,3,4,5-tetrahydropyridine-2,6-dicarboxylate | CoA + N-Succinyl-L-2-amino-6-oxopimelate → H2O + Succinyl-CoA + tetrahydrodipicolinate | cytosol | 2.3.1.117 | - | -
2,3,4,5-Tetrahydrodipicolinate:NAD+ oxidoreductase | NAD + tetrahydrodipicolinate ⇌ NADH + H+ + Dihydrodipicolinate | cytosol | 1.3.1.26 | - | -
2,3,4,5-Tetrahydrodipicolinate:NADP+ oxidoreductase | NADP + tetrahydrodipicolinate ⇌ NADPH + H+ + Dihydrodipicolinate | cytosol | 1.3.1.26 | - | -
Acetyl-CoA:L-2,3,4,5-tetrahydrodipicolinate N2-acetyltransferase | H2O + Acetyl-CoA + tetrahydrodipicolinate ⇌ CoA + L-2-Acetamido-6-oxopimelate | cytosol | 2.3.1.89 | - | -
N6-Acetyl-LL-2,6-diaminoheptanedioate amidohydrolase | H2O + N-acetyl-LL-2,6-diaminopimelate → Acetate + LL-2,6-Diaminopimelate | cytosol | 3.5.1.47 | - | -
N-Succinyl-LL-2,6-diaminoheptanedioate amidohydrolase | H2O + N-Succinyl-L-2,6-diaminopimelate ⇌ Succinate + LL-2,6-Diaminopimelate | cytosol | 3.5.1.18 | - | -
LL-2,6-Diaminoheptanedioate 2-epimerase | LL-2,6-Diaminopimelate ⇌ meso-2,6-Diaminopimelate | cytosol | 5.1.1.7 | - | -
meso-2,6-Diaminoheptanedioate carboxy-lyase | H+ + meso-2,6-Diaminopimelate → CO2 + L-Lysine | cytosol | 4.1.1.20 | - | -
N6-(L-1,3-Dicarboxypropyl)-L-lysine:NAD+ oxidoreductase | NADH + 2-Oxoglutarate + L-Lysine + H+ → H2O + NAD + Saccharopine | cytosol | 1.5.1.7 | - | -
UDP-N-acetylmuramoyl-L-alanyl-D-glutamate:meso-2,6- | ATP + meso-2,6-Diaminopimelate + UDP-N-acetylmuramoyl-L-alanyl-D-glutamate → ADP + Phosphate + H+ + UDP-N-acetylmuramoyl-L-alanyl-D-gamma-glutamyl-meso-2-6-diaminopimelate | cytosol | 6.3.2.13 | - | -
UDP-N-acetylmuramoyl-L-alanyl-D-glutamyl-meso-2,6- | ATP + Ala-Ala + UDP-N-acetylmuramoyl-L-alanyl-D-gamma-glutamyl-meso-2-6-diaminopimelate → ADP + Phosphate + H+ + UDP-N-acetylmuramoyl-L-alanyl-D-glutamyl-6-carboxy-L-lysyl-D-alanyl- D-alanine | cytosol | 6.3.2.10, 6.3.2.15 | - | -

Subsystem: Lysine biosynthesis